One subsystem of Luo2022 - iLJ1162-genome-scale metabolic network Shewanella oneidensis MR-1 (matthew169169/aivc), a genome-scale metabolic model of Shewanella oneidensis MR-1: 8 reactions and 4 genes.
The model file names no subsystems; reactions are grouped by the subsystem or pathway that their identifiers have in BiGG, VMH, KEGG or MetaCyc, so a group may be only a fragment of its pathway.

1. acetyl CoA phosphate acetyltransferase, EC 2.3.1.8
   Phosphate + Acetyl-CoA => CoA + Acetylphosphate  (cytosol)
   Genes: G_SO_2916 [SO_2916]

2. acetyl_CoA_phosphate_acetyltransferase_c0 (reversible), EC 2.3.1.8
   CoA + Acetylphosphate => Phosphate + Acetyl-CoA  (cytosol)
   Genes: G_SO_2916 [SO_2916]

3. ATP_acetate_phosphotransferase_c0 (reversible), EC 2.7.2.15
   ADP + Acetylphosphate => ATP + Acetate  (cytosol)
   Genes: G_SO_2915 [SO_2915]

4. ATP:acetate phosphotransferase, EC 2.7.2.15
   ATP + Acetate => ADP + Acetylphosphate  (cytosol)
   Genes: G_SO_2915 [SO_2915]

5. acetyl_phosphate_sulfite_S_acetyltransferase_acyl_phosphate_hydrolysing__2_oxoethyl_forming_c0 (reversible), EC 2.3.3.15
   Sulfite + Acetylphosphate => Phosphate + Sulfoacetaldehyde  (cytosol)
   Genes: G_SO_0344 [SO_0344]

6. acetyl phosphate sulfite S acetyltransferase acyl phosphate hydrolysing 2 oxoethyl forming, EC 2.3.3.15
   Phosphate + Sulfoacetaldehyde => Sulfite + Acetylphosphate  (cytosol)
   Genes: G_SO_0344 [SO_0344]

7. L-arginine:taurine amidinotransferase, EC 2.1.4.1
   L-Arginine + Taurine => Ornithine + Taurocyamine  (cytosol)
   Genes: G_SO_3546 [SO_3546]

8. L_arginine_taurine_amidinotransferase_c0 (reversible), EC 2.1.4.1
   Ornithine + Taurocyamine => L-Arginine + Taurine  (cytosol)
   Genes: G_SO_3546 [SO_3546]

Subsystem: Taurine and hypotaurine metabolism